Pathway: Metabolic pathways - Paenibacillus litoralis MBLB4367
KEGG pathway plir01100
Organism: Paenibacillus litoralis MBLB4367 (Prokaryotes > Bacteria > Bacilli > Caryophanales)
Genes are placed on KEGG's reference pathway by orthology. The organism may not use every step.
Only part of this genome's gene assignments is listed here.
Class: Pathway map

[Formaldehyde assimilation, ribulose monophosphate pathway (module M00345, complete in this genome)]
(1) D-Ribulose 5-phosphate + Formaldehyde <=> D-arabino-Hex-3-ulose 6-phosphate (R05338, EC 4.1.2.43). Catalysed by 3-hexulose-6-phosphate synthase: hxlA (ACKGJP_03680).
(2) D-arabino-Hex-3-ulose 6-phosphate <=> D-Fructose 6-phosphate. Reaction R05339.
(3) D-Fructose 6-phosphate <=> D-Fructose 1,6-bisphosphate. ATP + D-Fructose 6-phosphate <=> ADP + D-Fructose 1,6-bisphosphate (R00756, EC 2.7.1.11). Catalysed by 6-phosphofructokinase 1: pfkA (ACKGJP_11120).
(4) D-Fructose 1,6-bisphosphate <=> D-Glyceraldehyde 3-phosphate. Reaction R01068.

[Pentose phosphate pathway, oxidative phase, glucose-6P => ribulose-5P (module M00006, partly present)]
(1) beta-D-Glucose 6-phosphate <=> D-Glucono-1,5-lactone 6-phosphate. Reaction R02736 or R10907.
(2) D-Glucono-1,5-lactone 6-phosphate <=> 6-Phospho-D-gluconate. Reaction R02035.
(3) 6-Phospho-D-gluconate <=> D-Ribulose 5-phosphate. 6-Phospho-D-gluconate + NADP+ <=> D-Ribulose 5-phosphate + CO2 + NADPH + H+ (R01528, EC 1.1.1.44). Catalysed by 6-phosphogluconate dehydrogenase: gndA (ACKGJP_23095). Alternatively: 6-Phospho-D-gluconate + NAD+ <=> D-Ribulose 5-phosphate + CO2 + NADH + H+ (R10221, EC 1.1.1.343). Catalysed by 6-phosphogluconate dehydrogenase: gndA.

[Further reactions]
- Acetyl-[acyl-carrier protein] + Malonyl-[acyl-carrier protein] <=> Acetoacetyl-[acp]. Acetyl-[acyl-carrier protein] + Malonyl-[acyl-carrier protein] <=> Acetoacetyl-[acp] + CO2 + Acyl-carrier protein (R04355, EC 2.3.1.179). Catalysed by 3-oxoacyl-[acyl-carrier-protein] synthase II: fabF (ACKGJP_22350).
- Butyryl-[acp] + Malonyl-[acyl-carrier protein] <=> 3-Oxohexanoyl-[acp]. Butyryl-[acp] + Malonyl-[acyl-carrier protein] <=> 3-Oxohexanoyl-[acp] + CO2 + Acyl-carrier protein (R04952, EC 2.3.1.179). Catalysed by 3-oxoacyl-[acyl-carrier-protein] synthase II: fabF.
- Hexanoyl-[acp] + Malonyl-[acyl-carrier protein] <=> 3-Oxooctanoyl-[acp]. Hexanoyl-[acp] + Malonyl-[acyl-carrier protein] <=> 3-Oxooctanoyl-[acp] + CO2 + Acyl-carrier protein (R04957, EC 2.3.1.179). Catalysed by 3-oxoacyl-[acyl-carrier-protein] synthase II: fabF.
- Octanoyl-[acp] + Malonyl-[acyl-carrier protein] <=> 3-Oxodecanoyl-[acp]. Octanoyl-[acp] + Malonyl-[acyl-carrier protein] <=> 3-Oxodecanoyl-[acp] + CO2 + Acyl-carrier protein (R04960, EC 2.3.1.179). Catalysed by 3-oxoacyl-[acyl-carrier-protein] synthase II: fabF.
- Decanoyl-[acp] + Malonyl-[acyl-carrier protein] <=> 3-Oxododecanoyl-[acp]. Decanoyl-[acp] + Malonyl-[acyl-carrier protein] <=> 3-Oxododecanoyl-[acp] + CO2 + Acyl-carrier protein (R04963, EC 2.3.1.179). Catalysed by 3-oxoacyl-[acyl-carrier-protein] synthase II: fabF.
- Dodecanoyl-[acyl-carrier protein] + Malonyl-[acyl-carrier protein] <=> 3-Oxotetradecanoyl-[acp]. Dodecanoyl-[acyl-carrier protein] + Malonyl-[acyl-carrier protein] <=> 3-Oxotetradecanoyl-[acp] + CO2 + Acyl-carrier protein (R04726, EC 2.3.1.179). Catalysed by 3-oxoacyl-[acyl-carrier-protein] synthase II: fabF.
- Tetradecanoyl-[acp] + Malonyl-[acyl-carrier protein] <=> 3-Oxohexadecanoyl-[acp]. Tetradecanoyl-[acp] + Malonyl-[acyl-carrier protein] <=> 3-Oxohexadecanoyl-[acp] + CO2 + Acyl-carrier protein (R04968, EC 2.3.1.179). Catalysed by 3-oxoacyl-[acyl-carrier-protein] synthase II: fabF.
- Acetyl-CoA <=> Malonyl-CoA. ATP + Acetyl-CoA + HCO3- <=> ADP + Orthophosphate + Malonyl-CoA (R00742, EC 6.4.1.2). Catalysed by acetyl-CoA carboxylase, biotin carboxylase subunit: accC (ACKGJP_15110).
- Fumarate <=> (S)-Malate. (S)-Malate <=> Fumarate + H2O (R01082, EC 4.2.1.2). Catalysed by fumarate hydratase, class II: fumC (ACKGJP_09785).
- Pyruvate <=> Oxaloacetate. ATP + Pyruvate + HCO3- <=> ADP + Orthophosphate + Oxaloacetate (R00344, EC 6.4.1.1). Catalysed by pyruvate carboxylase: pyc (ACKGJP_21175).
- Succinate <=> Succinyl-CoA. ATP + Succinate + CoA <=> ADP + Orthophosphate + Succinyl-CoA (R00405, EC 6.2.1.5). Catalysed by succinyl-CoA synthetase alpha subunit: sucD (ACKGJP_22245); succinyl-CoA synthetase beta subunit: sucC (ACKGJP_22250).
- D-Glyceraldehyde 3-phosphate <=> Glycerone phosphate (R01015, EC 5.3.1.1). Catalysed by triosephosphate isomerase (TIM): tpiA (ACKGJP_01610).
- L-Methionine <=> S-Adenosyl-L-methionine. Orthophosphate + Diphosphate + S-Adenosyl-L-methionine <=> ATP + L-Methionine + H2O (R00177, EC 2.5.1.6). Catalysed by S-adenosylmethionine synthetase: metK (ACKGJP_00480).
- S-Methyl-5-thio-D-ribose 1-phosphate <=> S-Methyl-5-thio-D-ribulose 1-phosphate (R04420, EC 5.3.1.23). Catalysed by methylthioribose-1-phosphate isomerase: mtnA (ACKGJP_08500).
- 5'-Phosphoribosyl-N-formylglycinamide <=> 2-(Formamido)-N1-(5'-phosphoribosyl)acetamidine. ATP + 5'-Phosphoribosyl-N-formylglycinamide + L-Glutamine + H2O <=> ADP + Orthophosphate + 2-(Formamido)-N1-(5'-phosphoribosyl)acetamidine + L-Glutamate (R04463, EC 6.3.5.3). Catalysed by phosphoribosylformylglycinamidine synthase subunit PurL: purL (ACKGJP_32715).
- 2-(Formamido)-N1-(5'-phosphoribosyl)acetamidine <=> Aminoimidazole ribotide. ATP + 2-(Formamido)-N1-(5'-phosphoribosyl)acetamidine <=> ADP + Orthophosphate + Aminoimidazole ribotide (R04208, EC 6.3.3.1). Catalysed by phosphoribosylformylglycinamidine cyclo-ligase: purM (ACKGJP_32700).
- Pyruvate <=> (S)-2-Acetolactate. (S)-2-Acetolactate + CO2 <=> 2 Pyruvate (R00226, EC 2.2.1.6). Catalysed by acetolactate synthase I/III small subunit: ilvN (ACKGJP_05145).
- 2-Oxobutanoate <=> (S)-2-Aceto-2-hydroxybutanoate. Pyruvate + 2-Oxobutanoate <=> (S)-2-Aceto-2-hydroxybutanoate + CO2 (R08648, EC 2.2.1.6). Catalysed by acetolactate synthase I/III small subunit: ilvN.
- Phosphoenolpyruvate <=> Pyruvate. ATP + Pyruvate <=> ADP + Phosphoenolpyruvate (R00200, EC 2.7.1.40). Catalysed by pyruvate kinase: pyk (ACKGJP_01990), pyk (ACKGJP_08875).
- 3-(Imidazol-4-yl)-2-oxopropyl phosphate <=> L-Histidinol phosphate. L-Histidinol phosphate + 2-Oxoglutarate <=> 3-(Imidazol-4-yl)-2-oxopropyl phosphate + L-Glutamate (R03243, EC 2.6.1.9). Catalysed by histidinol-phosphate aminotransferase: hisC (ACKGJP_16040).
- L-Glutamate <=> L-Glutamyl-tRNA(Glu). tRNA(Glu) + L-Glutamate + ATP <=> L-Glutamyl-tRNA(Glu) + Diphosphate + AMP (R05578, EC 6.1.1.24). Catalysed by nondiscriminating glutamyl-tRNA synthetase: gltX (ACKGJP_35660).
- L-Glutamyl-tRNA(Glu) <=> (S)-4-Amino-5-oxopentanoate. L-Glutamyl-tRNA(Glu) + NADPH + H+ <=> (S)-4-Amino-5-oxopentanoate + tRNA(Glu) + NADP+ (R04109, EC 1.2.1.70). Catalysed by glutamyl-tRNA reductase: hemA (ACKGJP_26190).
- Uroporphyrinogen III <=> Coproporphyrinogen III. Uroporphyrinogen III <=> Coproporphyrinogen III + 4 CO2 (R03197, EC 4.1.1.37). Catalysed by uroporphyrinogen decarboxylase: hemE (ACKGJP_26155).
- Glycine <=> Ammonia. Glycine + Tetrahydrofolate + NAD+ <=> 5,10-Methylenetetrahydrofolate + Ammonia + CO2 + NADH + H+ (R01221, EC 1.4.1.27). Catalysed by glycine cleavage system T protein (aminomethyltransferase): gcvT (ACKGJP_17865).
- Malonyl-[acp] methyl ester <=> 3-Ketoglutaryl-[acp] methyl ester. Malonyl-[acp] methyl ester + Malonyl-[acyl-carrier protein] <=> 3-Ketoglutaryl-[acp] methyl ester + CO2 + Acyl-carrier protein (R10115, EC 2.3.1.179). Catalysed by 3-oxoacyl-[acyl-carrier-protein] synthase II: fabF.
- Glutaryl-[acp] methyl ester <=> 3-Ketopimeloyl-[acp] methyl ester. Glutaryl-[acp] methyl ester + Malonyl-[acyl-carrier protein] <=> 3-Ketopimeloyl-[acp] methyl ester + CO2 + Acyl-carrier protein (R10119, EC 2.3.1.179). Catalysed by 3-oxoacyl-[acyl-carrier-protein] synthase II: fabF.
- 6,7-Dimethyl-8-(D-ribityl)lumazine <=> Riboflavin. 2 6,7-Dimethyl-8-(D-ribityl)lumazine <=> Riboflavin + 5-Amino-6-(1-D-ribitylamino)uracil (R00066, EC 2.5.1.9). Catalysed by riboflavin synthase: ribE (ACKGJP_15685).
- Thiamin monophosphate <=> Thiamin diphosphate. ATP + Thiamin monophosphate <=> ADP + Thiamin diphosphate (R00617, EC 2.7.4.16). Catalysed by thiamine-monophosphate kinase: thiL (ACKGJP_02645).
- (2S,4S)-4-Hydroxy-2,3,4,5-tetrahydrodipicolinate <=> 2,3,4,5-Tetrahydrodipicolinate. 2,3,4,5-Tetrahydrodipicolinate + NAD+ + H2O <=> (2S,4S)-4-Hydroxy-2,3,4,5-tetrahydrodipicolinate + NADH + H+ (R04198, EC 1.17.1.8). Catalysed by 4-hydroxy-tetrahydrodipicolinate reductase: dapB (ACKGJP_16115).
- (2S,4S)-4-Hydroxy-2,3,4,5-tetrahydrodipicolinate <=> 2,3,4,5-Tetrahydrodipicolinate. 2,3,4,5-Tetrahydrodipicolinate + NADP+ + H2O <=> (2S,4S)-4-Hydroxy-2,3,4,5-tetrahydrodipicolinate + NADPH + H+ (R04199, EC 1.17.1.8). Catalysed by 4-hydroxy-tetrahydrodipicolinate reductase: dapB.
- LL-2,6-Diaminoheptanedioate <=> meso-2,6-Diaminoheptanedioate (R02735, EC 5.1.1.7). Catalysed by diaminopimelate epimerase: dapF (ACKGJP_22745).
- D-Xylulose <=> D-Xylulose 5-phosphate. ATP + D-Xylulose <=> ADP + D-Xylulose 5-phosphate (R01639, EC 2.7.1.17). Catalysed by xylulokinase: xylB (ACKGJP_30395).
- Deamino-NAD+ <=> NAD+. ATP + Deamino-NAD+ + Ammonia <=> AMP + Diphosphate + NAD+ (R00189, EC 6.3.1.5). Catalysed by NAD+ synthase: nadE (ACKGJP_33680).
- N-Acetyl-L-glutamate <=> N-Acetyl-L-glutamate 5-phosphate. ATP + N-Acetyl-L-glutamate <=> ADP + N-Acetyl-L-glutamate 5-phosphate (R02649, EC 2.7.2.8). Catalysed by acetylglutamate kinase: argB (ACKGJP_00615).
- 7-Carboxy-7-carbaguanine <=> 7-Cyano-7-carbaguanine. 2 ATP + Ammonia + 7-Carboxy-7-carbaguanine <=> 2 AMP + 2 Diphosphate + 7-Cyano-7-carbaguanine (R09978, EC 6.3.4.20). Catalysed by 7-cyano-7-deazaguanine synthase: queC (ACKGJP_20750).
- 2-Dehydro-3-deoxy-D-arabino-heptonate 7-phosphate <=> 3-Dehydroquinate. 2-Dehydro-3-deoxy-D-arabino-heptonate 7-phosphate <=> 3-Dehydroquinate + Orthophosphate (R03083, EC 4.2.3.4). Catalysed by 3-dehydroquinate synthase: aroB (ACKGJP_16000).
- Acetyl phosphate <=> Acetyl-CoA. Acetyl-CoA + Orthophosphate <=> CoA + Acetyl phosphate (R00230, EC 2.3.1.8). Catalysed by putative phosphotransacetylase: pduL (ACKGJP_21750).
- Acetate <=> Acetyl-CoA. ATP + Acetate + CoA <=> AMP + Diphosphate + Acetyl-CoA (R00235, EC 6.2.1.1). Catalysed by acetyl-CoA synthetase: acsA (ACKGJP_22920).
- Orotate + 5-Phospho-alpha-D-ribose 1-diphosphate <=> Orotidine 5'-phosphate. Orotidine 5'-phosphate + Diphosphate <=> Orotate + 5-Phospho-alpha-D-ribose 1-diphosphate (R01870, EC 2.4.2.10). Catalysed by orotate phosphoribosyltransferase: pyrE (ACKGJP_23425), pyrE (ACKGJP_33055), pyrE (ACKGJP_35065).
- L-Threonine <=> 2-Oxobutanoate. L-Threonine <=> 2-Oxobutanoate + Ammonia (R00996, EC 4.3.1.19). Catalysed by threonine dehydratase: ilvA (ACKGJP_25540).
- dTMP <=> dTDP. ATP + dTMP <=> ADP + dTDP (R02094, EC 2.7.4.9). Catalysed by dTMP kinase: tmk (ACKGJP_00975).
- alpha-D-Glucosamine 1-phosphate <=> N-Acetyl-alpha-D-glucosamine 1-phosphate. Acetyl-CoA + alpha-D-Glucosamine 1-phosphate <=> CoA + N-Acetyl-alpha-D-glucosamine 1-phosphate (R05332, EC 2.3.1.157). Catalysed by bifunctional UDP-N-acetylglucosamine pyrophosphorylase / glucosamine-1-phosphate N-acetyltransferase: glmU (ACKGJP_01090).
- N-Acetyl-alpha-D-glucosamine 1-phosphate <=> UDP-N-acetyl-alpha-D-glucosamine. UTP + N-Acetyl-alpha-D-glucosamine 1-phosphate <=> Diphosphate + UDP-N-acetyl-alpha-D-glucosamine (R00416, EC 2.7.7.23). Catalysed by bifunctional UDP-N-acetylglucosamine pyrophosphorylase / glucosamine-1-phosphate N-acetyltransferase: glmU.
- L-Tyrosine <=> 3-(4-Hydroxyphenyl)pyruvate. L-Tyrosine + 2-Oxoglutarate <=> 3-(4-Hydroxyphenyl)pyruvate + L-Glutamate (R00734, EC 2.6.1.9). Catalysed by histidinol-phosphate aminotransferase: hisC.
- Iminoaspartate <=> Quinolinate. Quinolinate + 2 H2O + Orthophosphate <=> Iminoaspartate + Glycerone phosphate (R04292, EC 2.5.1.72). Catalysed by quinolinate synthase: nadA (ACKGJP_01280).
- L-Serine <=> Pyruvate. L-Serine <=> Pyruvate + Ammonia (R00220, EC 4.3.1.19). Catalysed by threonine dehydratase: ilvA.
- Xanthosine 5'-phosphate <=> GMP. ATP + Xanthosine 5'-phosphate + Ammonia <=> AMP + Diphosphate + GMP (R01230, EC 6.3.5.2). Catalysed by GMP synthase (glutamine-hydrolysing): guaA (ACKGJP_32755).
- Xanthosine 5'-phosphate <=> GMP. ATP + Xanthosine 5'-phosphate + L-Glutamine + H2O <=> AMP + Diphosphate + GMP + L-Glutamate (R01231, EC 6.3.5.2). Catalysed by GMP synthase (glutamine-hydrolysing): guaA.
- [Protein]-S8-aminomethyldihydrolipoyllysine + Tetrahydrofolate <=> Dihydrolipoylprotein + 5,10-Methylenetetrahydrofolate + Ammonia (R04125, EC 2.1.2.10). Catalysed by glycine cleavage system T protein (aminomethyltransferase): gcvT.
- UDP-alpha-D-galactose <=> UDP-glucose. UDP-glucose <=> UDP-alpha-D-galactose (R00291, EC 5.1.3.2). Catalysed by UDP-glucose 4-epimerase: galE (ACKGJP_11230).
- Phenylpyruvate <=> L-Phenylalanine. L-Phenylalanine + 2-Oxoglutarate <=> Phenylpyruvate + L-Glutamate (R00694, EC 2.6.1.9). Catalysed by histidinol-phosphate aminotransferase: hisC.
- Ubiquinone + NADH + H+ => Ubiquinol + NAD+. Ubiquinone + NADH + H+ + 4 H+ <=> Ubiquinol + NAD+ + 4 H+ (R11945, EC 7.1.1.2). Catalysed by NADH-quinone oxidoreductase subunit H: nuoH (ACKGJP_00340).
- D-Ribose 5-phosphate + D-Glyceraldehyde 3-phosphate + L-Glutamine <=> Pyridoxal phosphate. D-Ribose 5-phosphate + D-Glyceraldehyde 3-phosphate + L-Glutamine <=> Pyridoxal phosphate + L-Glutamate + 3 H2O + Orthophosphate (R10089, EC 4.3.3.6). Catalysed by pyridoxal 5'-phosphate synthase pdxS subunit: pdxS (ACKGJP_00080).
- Malonyl-[acyl-carrier protein] + Hexadecanoyl-[acp] <=> 3-Oxostearoyl-[acp]. Hexadecanoyl-[acp] + Malonyl-[acyl-carrier protein] <=> 3-Oxostearoyl-[acp] + Acyl-carrier protein + CO2 (R07762, EC 2.3.1.179). Catalysed by 3-oxoacyl-[acyl-carrier-protein] synthase II: fabF.
- Propanoyl-CoA <=> Propanoyl phosphate. Propanoyl-CoA + Orthophosphate <=> Propanoyl phosphate + CoA (R00921, EC 2.3.1.8). Catalysed by putative phosphotransacetylase: pduL.
- Acetate <=> Acetyl adenylate. ATP + Acetate <=> Diphosphate + Acetyl adenylate (R00316, EC 6.2.1.1). Catalysed by acetyl-CoA synthetase: acsA.
- Acetyl adenylate <=> Acetyl-CoA. Acetyl adenylate + CoA <=> AMP + Acetyl-CoA (R00236, EC 6.2.1.1). Catalysed by acetyl-CoA synthetase: acsA.
- Acetaldehyde <=> Acetate. Acetaldehyde + NADP+ + H2O <=> Acetate + NADPH + H+ (R00711, EC 1.2.1.-). Catalysed by aldehyde dehydrogenase: adh (ACKGJP_36590).
- Phosphoenolpyruvate <=> Pyruvate. Nucleoside triphosphate + Pyruvate <=> NDP + Phosphoenolpyruvate (R02320, EC 2.7.1.40). Catalysed by pyruvate kinase: pyk.
- Itaconate <=> Itaconyl-CoA. ATP + Itaconate + CoA <=> ADP + Orthophosphate + Itaconyl-CoA (R02404, EC 6.2.1.5). Catalysed by succinyl-CoA synthetase alpha subunit: sucD; succinyl-CoA synthetase beta subunit: sucC.
- GDP <=> GTP. GTP + Pyruvate <=> GDP + Phosphoenolpyruvate (R00430, EC 2.7.1.40). Catalysed by pyruvate kinase: pyk.
- Guanine <=> GMP. GMP + Diphosphate <=> Guanine + 5-Phospho-alpha-D-ribose 1-diphosphate (R01229, EC 2.4.2.8). Catalysed by hypoxanthine phosphoribosyltransferase: hpt (ACKGJP_01270).
- Xanthine <=> Xanthosine 5'-phosphate. Xanthosine 5'-phosphate + Diphosphate <=> Xanthine + 5-Phospho-alpha-D-ribose 1-diphosphate (R02142, EC 2.4.2.8). Catalysed by hypoxanthine phosphoribosyltransferase: hpt.
- Tetrahydrofolate <=> 10-Formyltetrahydrofolate. 10-Formyltetrahydrofolate + H2O <=> Formate + Tetrahydrofolate (R00944, EC 3.5.1.10). Catalysed by formyltetrahydrofolate deformylase: purU (ACKGJP_04465).
- dATP <=> dADP. dATP + Pyruvate <=> dADP + Phosphoenolpyruvate (R01138, EC 2.7.1.40). Catalysed by pyruvate kinase: pyk.
- IMP <=> Hypoxanthine. IMP + Diphosphate <=> Hypoxanthine + 5-Phospho-alpha-D-ribose 1-diphosphate (R01132, EC 2.4.2.8). Catalysed by hypoxanthine phosphoribosyltransferase: hpt.
- dUDP <=> dUMP. ATP + dUMP <=> ADP + dUDP (R02098, EC 2.7.4.9). Catalysed by dTMP kinase: tmk.
- Uroporphyrinogen I <=> Coproporphyrinogen I. Uroporphyrinogen I <=> Coproporphyrinogen I + 4 CO2 (R04972, EC 4.1.1.37). Catalysed by uroporphyrinogen decarboxylase: hemE.
- dGDP <=> dGTP. dGTP + Pyruvate <=> dGDP + Phosphoenolpyruvate (R01858, EC 2.7.1.40). Catalysed by pyruvate kinase: pyk.
- Propanoate <=> Propanoyl-CoA. ATP + Propanoate + CoA <=> AMP + Diphosphate + Propanoyl-CoA (R00925, EC 6.2.1.1). Catalysed by acetyl-CoA synthetase: acsA.
- D-Tagatose 6-phosphate <=> D-Tagatose 1,6-bisphosphate. D-Tagatose 6-phosphate + ATP <=> D-Tagatose 1,6-bisphosphate + ADP (R03236, EC 2.7.1.11). Catalysed by 6-phosphofructokinase 1: pfkA.
- D-Tagatose 6-phosphate <=> D-Tagatose 1,6-bisphosphate. CTP + D-Tagatose 6-phosphate <=> CDP + D-Tagatose 1,6-bisphosphate (R03237, EC 2.7.1.11). Catalysed by 6-phosphofructokinase 1: pfkA.
- D-Tagatose 6-phosphate <=> D-Tagatose 1,6-bisphosphate. UTP + D-Tagatose 6-phosphate <=> UDP + D-Tagatose 1,6-bisphosphate (R03238, EC 2.7.1.11). Catalysed by 6-phosphofructokinase 1: pfkA.
- D-Tagatose 6-phosphate <=> D-Tagatose 1,6-bisphosphate. ITP + D-Tagatose 6-phosphate <=> IDP + D-Tagatose 1,6-bisphosphate (R03239, EC 2.7.1.11). Catalysed by 6-phosphofructokinase 1: pfkA.
- Glutaminyl-tRNA <=> L-Glutamyl-tRNA(Gln). Glutaminyl-tRNA + L-Glutamate + Orthophosphate + ADP <=> L-Glutamyl-tRNA(Gln) + L-Glutamine + ATP + H2O (R03905, EC 6.3.5.7). Catalysed by aspartyl-tRNA(Asn)/glutamyl-tRNA(Gln) amidotransferase subunit B: gatB (ACKGJP_30255).
- L-Glutamyl-tRNA(Gln) <=> L-Glutamate. ATP + L-Glutamate + tRNA(Gln) <=> AMP + Diphosphate + L-Glutamyl-tRNA(Gln) (R03651, EC 6.1.1.24). Catalysed by nondiscriminating glutamyl-tRNA synthetase: gltX.
- Acyl-[acyl-carrier protein] + Malonyl-[acyl-carrier protein] <=> 3-Oxoacyl-[acyl-carrier protein] + CO2 + Acyl-carrier protein (R02768, EC 2.3.1.179). Catalysed by 3-oxoacyl-[acyl-carrier-protein] synthase II: fabF.

[Other genes on the map]
- atpA (ACKGJP_00300): F-type H+/Na+-transporting ATPase subunit alpha [K02111; EC 7.1.2.2, 7.2.2.1]
- qcrB (ACKGJP_16080): quinol---cytochrome c reductase cytochrome b subunit, bacillus type [K03887; EC 7.1.1.8]

[Modules complete in this genome]
- De novo purine biosynthesis, PRPP + glutamine => IMP (M00048)
- Formaldehyde assimilation, ribulose monophosphate pathway (M00345)
- Cytochrome bc1 complex respiratory unit (M00151)
- Isoleucine biosynthesis, threonine => 2-oxobutanoate => isoleucine (M00570)
- F-type ATPase, prokaryotes and chloroplasts (M00157)
- PreQ1 biosynthesis, GTP => 7-Aminomethyl-7-deazaguanine (M00988)
